Path2Models BMID000000142230: Reactions with no subsystem
Organism: Sinorhizobium meliloti (strain BL225C)
23 reactions and 55 genes.

reaction | equation | compartment | EC | gene rule | PMID
MNXR56677_i: succinate:acceptor oxidoreductase | AH2 + fumarate(2-) <-> succinate(2-) + an oxidized electron acceptor | intracellular | 1.3.99.1 | SinmeB_2896 or SinmeB_2897 or SinmeB_2898 or SinmeB_2899 | -
MNXR15807_i: O3-acetyl-L-serine:thiosulfate 2-amino-2-carboxyethyltransferase (reducing, L-cysteine-forming) | H(+) + thioredoxin + trioxidosulfanidosulfate(1-) + O-acetyl-L-serine zwitterion <-> thioredoxin disulfide + acetate + L-cysteine zwitterion + HSO(3)(-) | intracellular | 2.5.1.47, 2.5.1.49, 4.2.99.8 | SinmeB_1362 or SinmeB_3446 or SinmeB_0877 | -
MNXR1171_i: citrate oxaloacetate-lyase (forming acetate from the pro-S carboxymethyl group of citrate) | citrate <-> acetate + oxaloacetate | intracellular | 4.1.3.6 | SinmeB_2946 or SinmeB_1141 | -
MNXR15207_i: 2-Propyn-1-al:NAD+ oxidoreductase | H2O + prop-2-ynal + NAD(+) <-> 2 H(+) + NADH(2-) + propynoate | intracellular | 1.2.1.3 | SinmeB_3057 or SinmeB_3486 or SinmeB_5059 | -
MNXR4132_i: pyruvate:NAD+ 2-oxidoreductase (CoA-acetylating) | CoA + pyruvate + NAD(+) <-> NADH(2-) + CO(2) + acetyl-CoA(4-) | intracellular | 1.2.1.-, 1.2.1.51, 1.2.4.1, 1.8.1.4, 2.3.1.12 | SinmeB_1075 or SinmeB_1076 or SinmeB_1077 or SinmeB_1080 or SinmeB_2765 or SinmeB_2875 | -
MNXR48676_i: Acetyl-CoA:carbon-dioxide ligase (ADP-forming) | acetyl-CoA(4-) + Carboxybiotin-carboxyl-carrier protein <-> malonyl-CoA(5-) + Holo-[carboxylase] | intracellular | 6.4.1.2 | SinmeB_0945 or SinmeB_0946 or SinmeB_2514 or SinmeB_3136 | -
MNXR48675_i: biotin-carboxyl-carrier-protein:carbon-dioxide ligase (ADP-forming) | ATP + bicarbonate + Holo-[carboxylase] <-> Carboxybiotin-carboxyl-carrier protein + ADP + phosphate | intracellular | 6.3.4.14 | SinmeB_0945 or SinmeB_0946 or SinmeB_2514 or SinmeB_3136 | -
R10219_i: Tetrahydrosarcinapterin + Acetyl-CoA <=> 5-Methyl-H4SPT + CoA + CO | 5,6,7,8-tetrahydrosarcinapterin + acetyl-CoA(4-) <-> 5-methyltetrahydrosarcinapterin(4-) + CoA + carbon monoxide(1+) | intracellular | 2.3.1.- | SinmeB_2818 or SinmeB_2820 or SinmeB_4533 or SinmeB_4534 | -
MNXR48459_i: 3-methyl-2-oxobutanoate:[dihydrolipoyllysine-residue (2-methylpropanoyl)transferase] lipoyllysine 2-oxidoreductase (decarboxylating, acceptor-2-methylpropanoylating) | H(+) + 3-methyl-2-oxobutanoate + Enzyme N6-(lipoyl)lysine <-> CO(2) + [Dihydrolipoyllysine-residue (2-methylpropanoyl)transferase] S-(2-methylpropanoyl)dihydrolipoyllysine | intracellular | 1.2.4.4 | SinmeB_2762 or SinmeB_2763 or SinmeB_4646 | -
MNXR48658_i: (S)-3-Methyl-2-oxopentanoate:[dihydrolipoyllysine-residue (2-methylpropanoyl)transferase] lipoyllysine 2-oxidoreductase (decarboxylating, acceptor-2-methylpropanoylating) | H(+) + (S)-3-methyl-2-oxovalerate + Enzyme N6-(lipoyl)lysine <-> CO(2) + [Dihydrolipoyllysine-residue (2-methylpropanoyl)transferase] S-(2-methylbutanoyl)dihydrolipoyllysine | intracellular | 1.2.4.4 | SinmeB_2762 or SinmeB_2763 or SinmeB_4646 | -
MNXR48460_i: 4-methyl-2-oxopentanoate:[dihydrolipoyllysine-residue (2-methylpropanoyl)transferase] lipoyllysine 2-oxidoreductase (decarboxylating, acceptor-2-methylpropanoylating) | H(+) + 4-methyl-2-oxopentanoate + Enzyme N6-(lipoyl)lysine <-> CO(2) + [Dihydrolipoyllysine-residue (2-methylpropanoyl)transferase] S-(3-methylbutanoyl)dihydrolipoyllysine | intracellular | 1.2.4.4 | SinmeB_2762 or SinmeB_2763 or SinmeB_4646 | -
MNXR595_i: 2-Oxoglutarate dehydrogenase complex | CoA + 2-oxoglutarate + NAD(+) <-> NADH(2-) + CO(2) + succinyl-CoA(5-) | intracellular | 1.2.1.52, 1.2.4.2, 1.8.1.4, 2.3.1.61 | SinmeB_1080 or SinmeB_2765 or SinmeB_2875 or SinmeB_2879 or SinmeB_2880 or SinmeB_4647 | -
MNXR48458_i: 2-oxoglutarate:[dihydrolipoyllysine-residue succinyltransferase]-lipoyllysine 2-oxidoreductase (decarboxylating, acceptor-succinylating) | 2 H(+) + 2-oxoglutarate + Enzyme N6-(lipoyl)lysine <-> CO(2) + [Dihydrolipoyllysine-residue succinyltransferase] S-succinyldihydrolipoyllysine | intracellular | 1.2.4.2 | SinmeB_1080 or SinmeB_2765 or SinmeB_2875 or SinmeB_2879 or SinmeB_2880 or SinmeB_4647 | -
MNXR55423_i: R09094 | H(+) + formate <-> CO(2) + H2 | intracellular | - | SinmeB_2833 or SinmeB_2835 or SinmeB_2837 or SinmeB_2838 or SinmeB_5388 or SinmeB_5389 or SinmeB_5390 or SinmeB_5672 | -
MNXR5662_i: RXN-13158.c | NAD(+) + (2R,3S)-3-isopropylmalate(2-) <-> NADH(2-) + CO(2) + 4-methyl-2-oxopentanoate | intracellular | 1.1.1.85 | SinmeB_3077 | -
MNXR4427_i: methanol:hydrogen-peroxide oxidoreductase | 2 H2O + formaldehyde <-> methanol + hydrogen peroxide | intracellular | 1.11.1.21, 1.11.1.6, 1.11.1.7 | SinmeB_0378 or SinmeB_4659 or SinmeB_5375 | -
MNXR14767_i: Cystathionine L-homocysteine-lyase (deaminating) | H2O + cystathionine <-> homocysteine zwitterion + NH4(+) + pyruvate | intracellular | 4.4.1.8 | SinmeB_1110 or SinmeB_5779 | -
MNXR56370_i: 2-Acetolactate pyruvate-lyase (carboxylating) | pyruvate + 2-Hydroxyethyl-ThPP <-> H(+) + 2-acetyllactate + Thiamine diphosphate | intracellular | 2.2.1.6 | SinmeB_0187 or SinmeB_1934 or SinmeB_1935 or SinmeB_2029 or SinmeB_5579 | -
MNXR30608_i: citrate hydroxymutase | isocitrate(3-) <-> citrate | intracellular | 4.2.1.3 | SinmeB_3001 | -
MNXR6217_i: 3-isopropylmalate dehydratase | (2S)-2-isopropylmalate(2-) <-> (2R,3S)-3-isopropylmalate(2-) | intracellular | 4.2.1.33 | SinmeB_2976 or SinmeB_2948 | -
BIOMASS_REACTION | glycine + L-tyrosine zwitterion + L-aspartate(1-) + L-lysinium(1+) + L-threonine zwitterion + L-isoleucine zwitterion + L-leucine zwitterion + L-valine zwitterion + L-argininium(1+) + L-asparagine zwitterion + glutamate(1-) + L-glutamine zwitterion + L-proline + L-histidine zwitterion + L-alanine zwitterion + L-serine + L-cysteine zwitterion + L-methionine zwitterion + L-phenylalanine + L-tryptophan zwitterion + AMP + GMP(3-) + CMP + UMP(2-) + dAMP + dGMP(2-) + dCMP(2-) + dTMP + glycogen + ATP -> ADP + phosphate + biomass | biomass | - | - | -
MNXR17319_i: R07465 | 2-iminoacetate + C15815 + L-tyrosine zwitterion <-> 4-methyl-5-(2-phosphonatooxyethyl)thiazole(2-) | intracellular | - | SinmeB_4704 | -
MNXR17318_i: R07464 | 4-methyl-5-(2-phosphonatooxyethyl)thiazole(2-) <-> C15815 + 1-deoxy-D-xylulose 5-phosphate(2-) + L-tyrosine zwitterion | intracellular | - | SinmeB_4704 | -

Genes: SinmeB_2896, SinmeB_2897, SinmeB_2898, SinmeB_2899, SinmeB_2946, SinmeB_1141, SinmeB_0945, SinmeB_0946, SinmeB_2514, SinmeB_3136, SinmeB_1362, SinmeB_3446, SinmeB_0877, SinmeB_3057, SinmeB_3486, SinmeB_5059, SinmeB_0187, SinmeB_1934, SinmeB_1935, SinmeB_2029, SinmeB_5579, SinmeB_0378, SinmeB_4659, SinmeB_5375, SinmeB_4704, SinmeB_1110, SinmeB_5779, SinmeB_2762, SinmeB_2763, SinmeB_4646, SinmeB_3001, SinmeB_1075, SinmeB_1076, SinmeB_1077, SinmeB_1080, SinmeB_2765, SinmeB_2875, SinmeB_2879, SinmeB_2880, SinmeB_4647, SinmeB_2818, SinmeB_2820, SinmeB_4533, SinmeB_4534, SinmeB_2833, SinmeB_2835, SinmeB_2837, SinmeB_2838, SinmeB_5388, SinmeB_5389, SinmeB_5390, SinmeB_5672, SinmeB_3077, SinmeB_2976, SinmeB_2948